One subsystem of Opt171101_1.gapfilled (migp11/consistency-analysis), a genome-scale metabolic model of an organism or community that the file does not name: 12 reactions and 12 genes.

- ATP + ribose-5-phosphate <=> PRPP + AMP in the cytosol. ATP:D-ribose-5-phosphate pyrophosphotransferase (EC 2.7.6.1), encoded by (peg.1002) or (peg.2127).
- L-Glutamine + PRPP + H2O => PPi + 5-Phosphoribosylamine + DL-Glutaminic acid in the cytosol. 5-Phosphoribosylamine:pyrophosphate phosphoribosyltransferase (EC 2.4.2.14), encoded by peg.47.
- Glycine + 5-Phosphoribosylamine + ATP => ADP + GAR + Phosphate + H+ in the cytosol. 5-Phospho-D-ribosylamine:glycine ligase (ADP-forming) (EC 6.3.4.13), encoded by peg.52.
- 10-Formyltetrahydrofolate + GAR <=> Tetrahydrofolate + N-Formyl-GAR + H+ in the cytosol. 10-Formyltetrahydrofolate:5'-phosphoribosylglycinamide (EC 2.1.2.2), encoded by peg.49.
- L-Glutamine + N-Formyl-GAR + H2O + ATP => DL-Glutaminic acid + Phosphate + ADP + H+ + 5'-Phosphoribosylformylglycinamidine in the cytosol. 5'-Phosphoribosylformylglycinamide:L-glutamine amido-ligase (EC 6.3.5.3), encoded by peg.2174.
- 5'-Phosphoribosylformylglycinamidine + ATP => ADP + Phosphate + H+ + AIR in the cytosol. 2-(Formamido)-N1-(5-phosphoribosyl)acetamidine cyclo-ligase (EC 6.3.3.1), encoded by peg.48.
- H2CO3 + AIR + ATP => ADP + 5'-Phosphoribosyl-4-carboxy-5-aminoimidazole + Phosphate + H+ in the cytosol. NCAIR synthetase and NCAIR mutase, encoded by peg.2075 and peg.2138.
- 5'-Phosphoribosyl-4-carboxy-5-aminoimidazole + ATP + L-Aspartate => ADP + SAICAR + Phosphate + 2 H+ in the cytosol. 1-(5-Phosphoribosyl)-5-amino-4-carboxyimidazole:L-aspartate ligase (EC 6.3.2.6), encoded by peg.2218.
- SAICAR => AICAR + Fumarate in the cytosol. 1-(5'-Phosphoribosyl)-5-amino-4-(N-succinocarboxamide)-imidazole (EC 4.3.2.2), encoded by peg.56.
- AICAR + 10-Formyltetrahydrofolate => Tetrahydrofolate + FAICAR in the cytosol. 10-Formyltetrahydrofolate:5'-phosphoribosyl-5-amino-4- (EC 2.1.2.3), encoded by peg.2105.
- FAICAR => H2O + IMP in the cytosol. IMP 1,2-hydrolase (decyclizing) (EC 2.1.2.3, 3.5.4.10), encoded by peg.2105.
- H+ + 5'-Phosphoribosyl-4-carboxy-5-aminoimidazole => AIR + CO2 in the cytosol. 1-(5-Phospho-D-ribosyl)-5-amino-4-imidazolecarboxylate carboxy-lyase (EC 4.1.1.21), encoded by peg.2075 and peg.2138.

Genes: peg.52, peg.47, peg.2105, peg.56, peg.2218, peg.2075, peg.2138, peg.2174, peg.49, peg.1002, peg.2127, peg.48

Subsystem: De Novo Purine Biosynthesis